Cardiolipin Biosynthesis CL(16:1(9Z)/16:1(9Z)/14:0/22:5(4Z,7Z,10Z,13Z,16Z)) (SMP0209723)

Organism: Homo sapiens
Category: Metabolic

Summary
Cardiolipin (CL) is an important component of the inner mitochondrial membrane where it constitutes about 20% of the total lipid composition. It is essential for the optimal function of numerous enzymes that are involved in mitochondrial energy metabolism (Wikipedia). Cardiolipin biosynthesis occurs mainly in the mitochondria, but there also exists an alternative synthesis route for CDP-diacylglycerol that takes place in the endoplasmic reticulum. This second route may supplement this pathway. All membrane-localized enzymes are coloured dark green in the image. First, dihydroxyacetone phosphate (or glycerone phosphate) from glycolysis is used by the cytosolic enzyme glycerol-3-phosphate dehydrogenase [NAD(+)] to synthesize sn-glycerol 3-phosphate. Second, the mitochondrial outer membrane enzyme glycerol-3-phosphate acyltransferase esterifies an acyl-group to the sn-1 position of sn-glycerol 3-phosphate to form 1-acyl-sn-glycerol 3-phosphate (lysophosphatidic acid or LPA). Third, the enzyme 1-acyl-sn-glycerol-3-phosphate acyltransferase converts LPA into phosphatidic acid (PA or 1,2-diacyl-sn-glycerol 3-phosphate) by esterifying an acyl-group to the sn-2 position of the glycerol backbone. PA is then transferred to the inner mitochondrial membrane to continue cardiolipin synthesis. Fourth, magnesium-dependent phosphatidate cytidylyltransferase catalyzes the conversion of PA into CDP-diacylglycerol. Fifth, CDP-diacylglycerol--glycerol-3-phosphate 3-phosphatidyltransferase synthesizes phosphatidylglycerophosphate (PGP). Sixth, phosphatidylglycerophosphatase and protein-tyrosine phosphatase dephosphorylates PGP to form phosphatidylglycerol (PG). Last, cardiolipin synthase catalyzes the synthesis of cardiolipin by transferring a phosphatidyl group from a second CDP-diacylglycerol to PG. It requires a divalent metal cation cofactor.

References
PMID 16678169, PMID 21173190, PMID 22409430, PMID 18238778, PMID 24549054, PMID 7772607, PMID 14702039, PMID 17974005